Streptomycin biosynthesis in Lysobacter capsici
Subsystem of KBase model GCF_001442785.1, a genome-scale metabolic model of Lysobacter capsici. It holds 7 reactions and 10 genes.
The model file names no subsystems; reactions are grouped by the subsystem or pathway that their identifiers have in BiGG, VMH, KEGG or MetaCyc, so a group may be only a fragment of its pathway.

reaction | equation | compartment | EC | gene rule | PMID
dTTP:alpha-D-glucose-1-phosphate thymidylyltransferase | Glucose-1-phosphate + TTP <=> PPi + dTDPglucose | cytosol | 2.7.7.24 | LC55x_RS06950 | -
dTDPglucose 4,6-hydro-lyase | dTDPglucose => H2O + dTDP-4-oxo-6-deoxy-D-glucose | cytosol | 4.2.1.46 | LC55x_RS06945 | -
dTDP-4-dehydro-6-deoxy-D-glucose 3,5-epimerase | dTDP-4-oxo-6-deoxy-D-glucose <=> dTDP-4-oxo-L-rhamnose | cytosol | 5.1.3.13 | LC55x_RS06955 | -
dTDP-6-deoxy-L-mannose:NADP+ 4-oxidoreductase | NADP + dTDP-rhamnose <=> NADPH + H+ + dTDP-4-oxo-L-rhamnose | cytosol | 1.1.1.133 | LC55x_RS06960 | -
1D-myo-Inositol 3-phosphate phosphohydrolase | H2O + Inositol 3-phosphate => Phosphate + L-Inositol | cytosol | 3.1.3.25 | LC55x_RS07790 | -
myo-Inositol:NAD+ 2-oxidoreductase | NAD + L-Inositol <=> NADH + H+ + 2-Inosose | cytosol | 1.1.1.18 | LC55x_RS13015 and LC55x_RS13020 | -
ATP:D-glucose 6-phosphotransferase | ATP + D-Glucose <=> ADP + H+ + D-glucose-6-phosphate | cytosol | 2.7.1.1, 2.7.1.2 | LC55x_RS00795 and LC55x_RS13140 and LC55x_RS21710 | -